L-tyrosine biosynthesis I in Klebsiella oxytoca
Subsystem of Klebsiella_oxytoca_Metacyc (JunGeng/Microbiota-D3), a genome-scale metabolic model of Klebsiella oxytoca. It holds 3 reactions and 4 genes.

1. chorismate mutase, EC 5.4.99.5
   chorismate ⇌ prephenate  (system)
   Genes: WP_004853306.1 or WP_014226434.1

2. prephenate dehydrogenase, EC 1.3.1.12
   NAD+ + prephenate → CO2 + NADH + 3-(4-hydroxyphenyl)pyruvate  (system)
   Genes: WP_014226434.1

3. L-tyrosine transaminase;tyrosine aminotransferase;L-tyrosine:2-oxoglutarate aminotransferase, EC 2.6.1.27, 2.6.1.5, 2.6.1.57
   2-oxoglutarate + L-tyrosine ⇌ L-glutamate + 3-(4-hydroxyphenyl)pyruvate  (system)
   Genes: WP_009653304.1 or WP_032747494.1

Genes: WP_004853306.1, WP_014226434.1, WP_009653304.1, WP_032747494.1